Squalene and cholesterol synthesis in Streptococcus agalactiae FSL S3 102
Subsystem of AGORA2 Streptococcus agalactiae FSL S3 102, a genome-scale metabolic model of Streptococcus agalactiae FSL S3 102, version 2.01. It holds 7 reactions and 14 genes.

- Farnesyl diphosphate ⇌ alpha-Farnesene + Diphosphate in the cytosol. (2E,6E)-farnesyl-diphosphate diphosphate-lyase(alpha-farnesene-forming), encoded by WP_001269902.1 or SAG0040_RS18740.
- 2 H+ + Hydroxymethylglutaryl-CoA + 2 NADH → CoA + (R)-mevalonate + 2 NAD+ in the cytosol. Hydroxymethylglutaryl CoA reductase (ir) (EC 1.1.1.88), encoded by SAG0040_RS13700. MetaNetX MNXR14942.
- ATP + (R)-mevalonate → (R)-5-phosphonatomevalonate(3-) + ADP + H+ in the cytosol. Mevalonate Kinase (ATP) Cytosol, encoded by (SAG0040_RS13655 or WP_000659719.1) or (SAG0040_RS17410 or WP_000164273.1). MetaNetX MNXR3507.
- (R)-5-phosphonatomevalonate(3-) + ATP → (R)-5-Diphosphomevalonate + ADP in the cytosol. Phosphomevalonate Kinase, Cytosol, encoded by WP_000241524.1 or SAG0040_RS13665. MetaNetX MNXR69766.
- (R)-5-Diphosphomevalonate + ATP → ADP + CO2 + Isopentenyl diphosphate + phosphate in the cytosol. Diphosphomevalonate Decarboxylase, Cytosol, encoded by WP_000348822.1 or SAG0040_RS13660. MetaNetX MNXR68753.
- Isopentenyl diphosphate ⇌ Dimethylallyl diphosphate in the cytosol. Isopentenyl-Diphosphate D-Isomerase (EC 5.3.3.2), encoded by SAG0040_RS13670. Rhea 23287; KEGG R01123; MetaNetX MNXR100796.
- CoA + H+ + Hydroxymethylglutaryl-CoA ⇌ Acetoacetyl-CoA + Acetyl-CoA + H2O in the cytosol. Hydroxymethylglutaryl CoA synthase (EC 2.3.3.10), encoded by SAG0040_RS13705 or WP_001244947.1. MetaNetX MNXR100660.

Genes: WP_000348822.1, SAG0040_RS13660, WP_001269902.1, SAG0040_RS18740, SAG0040_RS13700, SAG0040_RS13705, WP_001244947.1, SAG0040_RS13670, SAG0040_RS13655, WP_000659719.1, SAG0040_RS17410, WP_000164273.1, WP_000241524.1, SAG0040_RS13665